One subsystem of GCA_900537995.1 (dienerlab/2026_strain_course), a genome-scale metabolic model of an organism or community that the file does not name: 62 reactions and 16 genes.

- D-Glucose + ATP => H+ + ADP + D-glucose-6-phosphate in the cytosol. ATP:D-glucose 6-phosphotransferase (EC 2.7.1.1, 2.7.1.2), encoded by LR027880_1_215 or LR027880_1_237.
- D-glucose-6-phosphate <=> D-fructose-6-phosphate in the cytosol. D-glucose-6-phosphate aldose-ketose-isomerase (EC 5.3.1.9), encoded by LR027880_1_1799 or LR027880_1_3678.
- Glyceraldehyde3-phosphate + Sedoheptulose7-phosphate <=> D-fructose-6-phosphate + D-Erythrose4-phosphate in the cytosol. sedoheptulose-7-phosphate:D-glyceraldehyde-3-phosphate glyceronetransferase (EC 2.2.1.2), encoded by LR027880_1_1266.
- beta-D-Glucose 6-phosphate <=> D-fructose-6-phosphate in the cytosol. beta-D-Glucose 6-phosphate ketol-isomerase (EC 5.3.1.9), encoded by LR027880_1_1799 or LR027880_1_3678.
- D-glucose-6-phosphate <=> beta-D-Glucose 6-phosphate in the cytosol. alpha-D-Glucose 6-phosphate ketol-isomerase (EC 5.3.1.9), encoded by LR027880_1_1799 or LR027880_1_3678.
- ATP + Acetate <=> ADP + Acetylphosphate in the cytosol. ATP:acetate phosphotransferase (EC 2.7.2.1), encoded by LR027880_1_3042.
- 2-Phospho-D-glycerate <=> H2O + Phosphoenolpyruvate in the cytosol. 2-phospho-D-glycerate hydro-lyase (phosphoenolpyruvate-forming) (EC 4.2.1.11), encoded by LR027880_1_1225 or LR027880_1_3429.
- H+ + ADP + Phosphoenolpyruvate => Pyruvate + ATP in the cytosol. ATP:pyruvate 2-O-phosphotransferase (EC 2.7.1.40), encoded by LR027880_1_812.
- NAD + L-Lactate <=> H+ + Pyruvate + NADH in the cytosol. (S)-Lactate:NAD+ oxidoreductase (EC 1.1.1.27), encoded by LR027880_1_1686 or LR027880_1_319.
- H+ + Phosphoenolpyruvate + GDP => Pyruvate + GTP in the cytosol. GTP:pyruvate 2-O-phosphotransferase (EC 2.7.1.40), encoded by LR027880_1_812.
- H+ + Phosphoenolpyruvate + CDP => Pyruvate + CTP in the cytosol. CTP:pyruvate 2-O-phosphotransferase (EC 2.7.1.40), encoded by LR027880_1_812.
- H+ + UDP + Phosphoenolpyruvate => Pyruvate + UTP in the cytosol. UTP:pyruvate 2-O-phosphotransferase (EC 2.7.1.40), encoded by LR027880_1_812.
- H+ + Phosphoenolpyruvate + IDP => Pyruvate + ITP in the cytosol. ITP:pyruvate 2-O-phosphotransferase (EC 2.7.1.40), encoded by LR027880_1_812.
- D-Glucose + ITP => H+ + D-glucose-6-phosphate + IDP in the cytosol. ITP:D-glucose 6-phosphotransferase (EC 2.7.1.1, 2.7.1.2), encoded by LR027880_1_215 or LR027880_1_237.
- ITP + D-Fructose => H+ + IDP + D-fructose-6-phosphate in the cytosol. ITP:D-fructose 6-phosphotransferase (EC 2.7.1.1, 2.7.1.2), encoded by LR027880_1_215 or LR027880_1_237.
- ITP + D-Mannose => H+ + IDP + D-mannose-6-phosphate in the cytosol. ITP:D-mannose 6-phosphotransferase (EC 2.7.1.1, 2.7.1.2), encoded by LR027880_1_215 or LR027880_1_237.
- ITP + GLUM => H+ + IDP + D-Glucosamine phosphate in the cytosol. ITP:D-glucosamine 6-phosphotransferase (EC 2.7.1.1, 2.7.1.2), encoded by LR027880_1_215 or LR027880_1_237.
- ITP + D-Hexose => IDP + D-Hexose 6-phosphate in the cytosol. ITP:D-hexose 6-phosphotransferase (EC 2.7.1.1, 2.7.1.2), encoded by LR027880_1_215 or LR027880_1_237.
- ITP + Sorbitol => H+ + IDP + Sorbitol 6-phosphate in the cytosol. ITP:D-hexose 6-phosphotransferase (EC 2.7.1.1, 2.7.1.2), encoded by LR027880_1_215 or LR027880_1_237.
- ITP + ALPHA-D-GLUCOSE => H+ + IDP + 6-O-phosphonato-alpha-D-glucopyranose in the cytosol. ITP:D-glucose 6-phosphotransferase (EC 2.7.1.1, 2.7.1.2), encoded by LR027880_1_215 or LR027880_1_237.
- 6-O-phosphonato-alpha-D-glucopyranose <=> 6-O-phosphonato-beta-D-fructofuranose in the cytosol. alpha-D-Glucose 6-phosphate ketol-isomerase (EC 5.3.1.9), encoded by LR027880_1_1799 or LR027880_1_3678.
- beta-D-Glucose + ITP => H+ + IDP + beta-D-Glucose 6-phosphate in the cytosol. ITP:D-glucose 6-phosphotransferase (EC 2.7.1.1, 2.7.1.2), encoded by LR027880_1_215 or LR027880_1_237.
- ITP + D-Fructose => H+ + IDP + 6-O-phosphonato-beta-D-fructofuranose in the cytosol. ITP:D-fructose 6-phosphotransferase (EC 2.7.1.1, 2.7.1.2), encoded by LR027880_1_215 or LR027880_1_237.
- ITP + ALPHA-D-MANNOSE => H+ + IDP + D-mannose-6-phosphate in the cytosol. ITP:D-mannose 6-phosphotransferase (EC 2.7.1.1, 2.7.1.2), encoded by LR027880_1_215 or LR027880_1_237.
- ITP + beta-D-Mannose => H+ + IDP + D-mannose-6-phosphate in the cytosol. ITP:D-mannose 6-phosphotransferase (EC 2.7.1.1, 2.7.1.2), encoded by LR027880_1_215 or LR027880_1_237.
- ITP + beta-D-Glucosamine => H+ + IDP + D-Glucosamine phosphate in the cytosol. ITP:D-glucosamine 6-phosphotransferase (EC 2.7.1.1, 2.7.1.2), encoded by LR027880_1_215 or LR027880_1_237.
- H+ + Phosphoenolpyruvate + dADP => Pyruvate + dATP in the cytosol. dATP:pyruvate 2-O-phosphotransferase (EC 2.7.1.40), encoded by LR027880_1_812.
- D-Glucose + dATP => H+ + D-glucose-6-phosphate + dADP in the cytosol. dATP:D-glucose 6-phosphotransferase (EC 2.7.1.1, 2.7.1.2), encoded by LR027880_1_215 or LR027880_1_237.
- D-Fructose + dATP => H+ + D-fructose-6-phosphate + dADP in the cytosol. dATP:D-fructose 6-phosphotransferase (EC 2.7.1.1, 2.7.1.2), encoded by LR027880_1_215 or LR027880_1_237.
- dATP + D-Mannose => H+ + D-mannose-6-phosphate + dADP in the cytosol. dATP:D-mannose 6-phosphotransferase (EC 2.7.1.1, 2.7.1.2), encoded by LR027880_1_215 or LR027880_1_237.
- dATP + GLUM => H+ + D-Glucosamine phosphate + dADP in the cytosol. dATP:D-glucosamine 6-phosphotransferase (EC 2.7.1.1, 2.7.1.2), encoded by LR027880_1_215 or LR027880_1_237.
- dATP + D-Hexose => dADP + D-Hexose 6-phosphate in the cytosol. dATP:D-hexose 6-phosphotransferase (EC 2.7.1.1, 2.7.1.2), encoded by LR027880_1_215 or LR027880_1_237.
- dATP + Sorbitol => H+ + dADP + Sorbitol 6-phosphate in the cytosol. dATP:D-hexose 6-phosphotransferase (EC 2.7.1.1, 2.7.1.2), encoded by LR027880_1_215 or LR027880_1_237.
- dATP + ALPHA-D-GLUCOSE => H+ + dADP + 6-O-phosphonato-alpha-D-glucopyranose in the cytosol. dATP:D-glucose 6-phosphotransferase (EC 2.7.1.1, 2.7.1.2), encoded by LR027880_1_215 or LR027880_1_237.
- beta-D-Glucose + dATP => H+ + dADP + beta-D-Glucose 6-phosphate in the cytosol. dATP:D-glucose 6-phosphotransferase (EC 2.7.1.1, 2.7.1.2), encoded by LR027880_1_215 or LR027880_1_237.
- D-Fructose + dATP => H+ + dADP + 6-O-phosphonato-beta-D-fructofuranose in the cytosol. dATP:D-fructose 6-phosphotransferase (EC 2.7.1.1, 2.7.1.2), encoded by LR027880_1_215 or LR027880_1_237.
- dATP + ALPHA-D-MANNOSE => H+ + D-mannose-6-phosphate + dADP in the cytosol. dATP:D-mannose 6-phosphotransferase (EC 2.7.1.1, 2.7.1.2), encoded by LR027880_1_215 or LR027880_1_237.
- dATP + beta-D-Mannose => H+ + D-mannose-6-phosphate + dADP in the cytosol. dATP:D-mannose 6-phosphotransferase (EC 2.7.1.1, 2.7.1.2), encoded by LR027880_1_215 or LR027880_1_237.
- dATP + beta-D-Glucosamine => H+ + D-Glucosamine phosphate + dADP in the cytosol. dATP:D-glucosamine 6-phosphotransferase (EC 2.7.1.1, 2.7.1.2), encoded by LR027880_1_215 or LR027880_1_237.
- H+ + Phosphoenolpyruvate + dGDP => Pyruvate + dGTP in the cytosol. dGTP:pyruvate 2-O-phosphotransferase (EC 2.7.1.40), encoded by LR027880_1_812.
- H+ + Phosphoenolpyruvate + NDP => Pyruvate + NTP in the cytosol. NTP:pyruvate O2-phosphotransferase (EC 2.7.1.40), encoded by LR027880_1_812.
- ATP + D-Fructose => H+ + ADP + D-fructose-6-phosphate in the cytosol. ATP:D-fructose 6-phosphotransferase (EC 2.7.1.1, 2.7.1.2), encoded by LR027880_1_215 or LR027880_1_237.
- ATP + D-Mannose => H+ + ADP + D-mannose-6-phosphate in the cytosol. ATP:D-mannose 6-phosphotransferase (EC 2.7.1.1, 2.7.1.2), encoded by LR027880_1_215 or LR027880_1_237.
- ATP + Propionate <=> ADP + Propionyl phosphate in the cytosol. ATP:propanoate phosphotransferase (EC 2.7.2.15, 2.7.2.1), encoded by LR027880_1_3042.
- 2-Phospho-D-glycerate <=> 3-Phosphoglycerate in the cytosol. 2-Phospho-D-glycerate 2,3-phosphomutase (EC 5.4.2.12), encoded by LR027880_1_1258.
- ATP + 3-Phosphoglycerate <=> ADP + 1,3-Bisphospho-D-glycerate in the cytosol. ATP:3-phospho-D-glycerate 1-phosphotransferase (EC 2.7.2.3), encoded by LR027880_1_1255.
- Phosphate + NAD + Glyceraldehyde3-phosphate <=> H+ + NADH + 1,3-Bisphospho-D-glycerate in the cytosol. D-Glyceraldehyde-3-phosphate:NAD+ oxidoreductase(phosphorylating) (EC 1.2.1.12), encoded by LR027880_1_1254.
- D-Ribulose5-phosphate <=> D-Xylulose5-phosphate in the cytosol. D-Ribulose-5-phosphate 3-epimerase (EC 5.1.3.1), encoded by LR027880_1_1382.
- Phosphate + D-Xylulose5-phosphate => H2O + Acetylphosphate + Glyceraldehyde3-phosphate in the cytosol. D-Xylulose 5-phosphate D-glyceraldehyde-3-phosphate-lyase (adding phosphate; acetyl-phosphate-forming) (EC 4.1.2.9), encoded by LR027880_1_3331.
- beta-D-Glucose + ATP => H+ + ADP + beta-D-Glucose 6-phosphate in the cytosol. ATP:beta-D-glucose 6-phosphotransferase (EC 2.7.1.1, 2.7.1.2), encoded by LR027880_1_215 or LR027880_1_237.
- ATP + GLUM => H+ + ADP + D-Glucosamine phosphate in the cytosol. ATP:D-glucosamine 6-phosphotransferase (EC 2.7.1.1, 2.7.1.2), encoded by LR027880_1_215 or LR027880_1_237.
- ATP + D-Hexose => ADP + D-Hexose 6-phosphate in the cytosol. ATP:D-hexose 6-phosphotransferase (EC 2.7.1.1, 2.7.1.2), encoded by LR027880_1_215 or LR027880_1_237.
- ATP + Sorbitol => H+ + ADP + Sorbitol 6-phosphate in the cytosol. ATP:D-hexose 6-phosphotransferase (EC 2.7.1.1, 2.7.1.2), encoded by LR027880_1_215 or LR027880_1_237.
- NAD + 3-Mercaptolactate <=> H+ + NADH + Mercaptopyruvate in the cytosol. 3-Mercaptolactate:NAD+ oxidoreductase (EC 1.1.1.27), encoded by LR027880_1_1686 or LR027880_1_319.
- 3-Phospho-D-erythronate <=> H2O + Phosphoenol-4-deoxy-3-tetrulosonate in the cytosol. 3-Phospho-D-erythronate hydro-lyase (EC 4.2.1.11), encoded by LR027880_1_1225 or LR027880_1_3429.
- ATP + D-Fructose => H+ + ADP + 6-O-phosphonato-beta-D-fructofuranose in the cytosol. ATP:D-fructose 6-phosphotransferase (EC 2.7.1.1, 2.7.1.2), encoded by LR027880_1_215 or LR027880_1_237.
- ATP + ALPHA-D-MANNOSE => H+ + ADP + D-mannose-6-phosphate in the cytosol. ATP:D-mannose 6-phosphotransferase (EC 2.7.1.1, 2.7.1.2), encoded by LR027880_1_215 or LR027880_1_237.
- ATP + beta-D-Mannose => H+ + ADP + D-mannose-6-phosphate in the cytosol. ATP:D-mannose 6-phosphotransferase (EC 2.7.1.1, 2.7.1.2), encoded by LR027880_1_215 or LR027880_1_237.
- ATP + ALPHA-D-GLUCOSE => H+ + ADP + 6-O-phosphonato-alpha-D-glucopyranose in the cytosol. ATP:alpha-D-glucose 6-phosphotransferase (EC 2.7.1.1, 2.7.1.2), encoded by LR027880_1_215 or LR027880_1_237.
- ATP + beta-D-Glucosamine => H+ + ADP + D-Glucosamine phosphate in the cytosol. ATP:D-glucosamine 6-phosphotransferase (EC 2.7.1.1, 2.7.1.2), encoded by LR027880_1_215 or LR027880_1_237.
- ATP + FRUCTOSE => H+ + ADP + 6-O-phosphonato-beta-D-fructofuranose in the cytosol. ATP:D-fructose 6-phosphotransferase (EC 2.7.1.1, 2.7.1.2), encoded by LR027880_1_215 or LR027880_1_237.
- L-ribulose-5-phosphate <=> L-Xylulose 5-phosphate in the cytosol. Ribulose Phosphate 3 Epimerase (EC 5.1.3.1), encoded by LR027880_1_1382.

Genes: LR027880_1_812, LR027880_1_215, LR027880_1_237, LR027880_1_3042, LR027880_1_1225, LR027880_1_3429, LR027880_1_1686, LR027880_1_319, LR027880_1_1799, LR027880_1_3678, LR027880_1_1254, LR027880_1_1255, LR027880_1_1258, LR027880_1_1382, LR027880_1_3331, LR027880_1_1266

Subsystem: Bifidobacterium shunt